Pathway: Metabolic pathways - Eubacterium siraeum 70/3 (part 2 of 4)
KEGG pathway esu01100
Organism: Eubacterium siraeum 70/3 (Prokaryotes > Bacteria > Clostridia > unclassified Oscillospiraceae)
Projected from a reference pathway through KEGG orthologs, so not all of it need apply to this organism.

[De novo purine biosynthesis, PRPP + glutamine => IMP (module M00048, partly present)]
10. 1-(5'-Phosphoribosyl)-5-amino-4-imidazolecarboxamide <=> 1-(5'-Phosphoribosyl)-5-formamido-4-imidazolecarboxamide. 10-Formyltetrahydrofolate + 1-(5'-Phosphoribosyl)-5-amino-4-imidazolecarboxamide <=> Tetrahydrofolate + 1-(5'-Phosphoribosyl)-5-formamido-4-imidazolecarboxamide (R04560, EC 2.1.2.3). Catalysed by phosphoribosylaminoimidazolecarboxamide formyltransferase / IMP cyclohydrolase: EUS_18330.
11. 1-(5'-Phosphoribosyl)-5-formamido-4-imidazolecarboxamide <=> IMP. IMP + H2O <=> 1-(5'-Phosphoribosyl)-5-formamido-4-imidazolecarboxamide (R01127, EC 3.5.4.10). Catalysed by phosphoribosylaminoimidazolecarboxamide formyltransferase / IMP cyclohydrolase: EUS_18330; IMP cyclohydrolase: EUS_18320.

[Glycolysis (Embden-Meyerhof pathway), glucose => pyruvate (module M00001, partly present)]
1. alpha-D-Glucose <=> alpha-D-Glucose 6-phosphate. Reaction R01786 (EUS_13730, EUS_19230), as in step 1 of module M00549.
2. alpha-D-Glucose 6-phosphate <=> D-Fructose 6-phosphate (R13199, EC 5.3.1.9). Catalysed by glucose-6-phosphate isomerase: EUS_07590.
3. D-Fructose 6-phosphate <=> D-Fructose 1,6-bisphosphate. ATP + D-Fructose 6-phosphate <=> ADP + D-Fructose 1,6-bisphosphate (R00756, EC 2.7.1.11). Catalysed by 6-phosphofructokinase 1: EUS_19180; ATP-dependent phosphofructokinase / diphosphate-dependent phosphofructokinase: EUS_13930, EUS_26270.
4. D-Fructose 1,6-bisphosphate <=> Glycerone phosphate + D-Glyceraldehyde 3-phosphate. Reaction R01068 (EUS_11820), as in step 5 of module M00165.
5. Glycerone phosphate <=> D-Glyceraldehyde 3-phosphate. Reaction R01015 (EUS_22210), as in step 4 of module M00165.
6. D-Glyceraldehyde 3-phosphate <=> 3-Phospho-D-glyceroyl phosphate. Reaction R01061 (EUS_12130), as in step 3 of module M00165.
7. 3-Phospho-D-glyceroyl phosphate <=> 3-Phospho-D-glycerate. Reaction R01512 (EUS_22200), as in step 2 of module M00165.
8. 3-Phospho-D-glycerate <=> 2-Phospho-D-glycerate. 2-Phospho-D-glycerate <=> 3-Phospho-D-glycerate (R01518, EC 5.4.2.12). Catalysed by 2,3-bisphosphoglycerate-independent phosphoglycerate mutase: EUS_22220; 2,3-bisphosphoglycerate-independent phosphoglycerate mutase: EUS_07740.
9. 2-Phospho-D-glycerate <=> Phosphoenolpyruvate. Reaction R00658. No gene is listed for this step.
10. Phosphoenolpyruvate <=> Pyruvate. ATP + Pyruvate <=> ADP + Phosphoenolpyruvate (R00200, EC 2.7.1.40). Catalysed by pyruvate kinase: EUS_25920.

[Citrate cycle (TCA cycle, Krebs cycle) (module M00009, partly present)]
1. Acetyl-CoA + Oxaloacetate <=> Citrate. Reaction R00351 (EUS_25130), as in step 1 of module M00010.
2. Citrate <=> Isocitrate. Reaction R01325 (EUS_15420), as in step 2 of module M00010. Then: Reaction R01900 (EUS_15420), as in step 2 of module M00010. Alternatively: Reaction R01324 (EUS_15420), as in step 2 of module M00010.
3. Isocitrate <=> 2-Oxoglutarate. Reaction R01899 (EUS_15430), as in step 3 of module M00010. Then: Reaction R00268 (EUS_15430), as in step 3 of module M00010. Alternatively: Reaction R00267 (EUS_15430), as in step 3 of module M00010.
4. 2-Oxoglutarate + Enzyme N6-(lipoyl)lysine => [Dihydrolipoyllysine-residue succinyltransferase] S-succinyldihydrolipoyllysine. Reaction R00621 then R03316 or R01700. No gene is listed for this step.
5. [Dihydrolipoyllysine-residue succinyltransferase] S-succinyldihydrolipoyllysine => Succinyl-CoA + Enzyme N6-(dihydrolipoyl)lysine. Reaction R02570. No gene is listed for this step.
6. Enzyme N6-(dihydrolipoyl)lysine <=> Enzyme N6-(lipoyl)lysine. Reaction R07618. No gene is listed for this step.
* Alternative to steps 4-5: 2-Oxoglutarate <=> Succinyl-CoA. 2 Reduced ferredoxin + Succinyl-CoA + CO2 + 2 H+ <=> 2 Oxidized ferredoxin + 2-Oxoglutarate + CoA (R01197, EC 1.2.7.11, 1.2.7.3). Catalysed by 2-oxoglutarate/2-oxoacid ferredoxin oxidoreductase subunit alpha: EUS_05130; 2-oxoglutarate/2-oxoacid ferredoxin oxidoreductase subunit beta: EUS_05140; 2-oxoglutarate ferredoxin oxidoreductase subunit delta: EUS_05120; 2-oxoglutarate ferredoxin oxidoreductase subunit gamma: EUS_05150.
7. Succinyl-CoA <=> Succinate. Reaction R00405 or R00432 or R00727 or R10343. No gene is listed for this step.
8. Succinate <=> Fumarate. Reaction R02164. No gene is listed for this step.
9. Fumarate <=> (S)-Malate. (S)-Malate <=> Fumarate + H2O (R01082, EC 4.2.1.2). Catalysed by fumarate hydratase subunit alpha: EUS_26440.
10. (S)-Malate <=> Oxaloacetate. Reaction R00342 or R00361. No gene is listed for this step.

[Lysine biosynthesis, succinyl-DAP pathway, aspartate => lysine (module M00016, partly present)]
1. L-Aspartate <=> 4-Phospho-L-aspartate. ATP + L-Aspartate <=> ADP + 4-Phospho-L-aspartate (R00480, EC 2.7.2.4). Catalysed by aspartate kinase: EUS_22560.
2. 4-Phospho-L-aspartate <=> L-Aspartate 4-semialdehyde. L-Aspartate 4-semialdehyde + Orthophosphate + NADP+ <=> 4-Phospho-L-aspartate + NADPH + H+ (R02291, EC 1.2.1.11). Catalysed by aspartate-semialdehyde dehydrogenase: EUS_09570.
3. L-Aspartate 4-semialdehyde <=> (2S,4S)-4-Hydroxy-2,3,4,5-tetrahydrodipicolinate. L-Aspartate 4-semialdehyde + Pyruvate <=> (2S,4S)-4-Hydroxy-2,3,4,5-tetrahydrodipicolinate + H2O (R10147, EC 4.3.3.7). Catalysed by 4-hydroxy-tetrahydrodipicolinate synthase: EUS_09560.
4. (2S,4S)-4-Hydroxy-2,3,4,5-tetrahydrodipicolinate <=> 2,3,4,5-Tetrahydrodipicolinate. 2,3,4,5-Tetrahydrodipicolinate + NAD+ + H2O <=> (2S,4S)-4-Hydroxy-2,3,4,5-tetrahydrodipicolinate + NADH + H+ (R04198, EC 1.17.1.8). Catalysed by 4-hydroxy-tetrahydrodipicolinate reductase: EUS_09550. Alternatively: 2,3,4,5-Tetrahydrodipicolinate + NADP+ + H2O <=> (2S,4S)-4-Hydroxy-2,3,4,5-tetrahydrodipicolinate + NADPH + H+ (R04199, EC 1.17.1.8). Catalysed by 4-hydroxy-tetrahydrodipicolinate reductase: EUS_09550.
5. 2,3,4,5-Tetrahydrodipicolinate <=> N-Succinyl-2-L-amino-6-oxoheptanedioate. Reaction R04365. No gene is listed for this step.
6. N-Succinyl-2-L-amino-6-oxoheptanedioate <=> N-Succinyl-LL-2,6-diaminoheptanedioate. N-Succinyl-LL-2,6-diaminoheptanedioate + 2-Oxoglutarate <=> N-Succinyl-2-L-amino-6-oxoheptanedioate + L-Glutamate (R04475, EC 2.6.1.17). Catalysed by acetylornithine/N-succinyldiaminopimelate aminotransferase: EUS_16070.
7. N-Succinyl-LL-2,6-diaminoheptanedioate <=> LL-2,6-Diaminoheptanedioate. N-Succinyl-LL-2,6-diaminoheptanedioate + H2O <=> Succinate + LL-2,6-Diaminoheptanedioate (R02734, EC 3.5.1.18). Catalysed by succinyl-diaminopimelate desuccinylase: EUS_13960.
8. LL-2,6-Diaminoheptanedioate <=> meso-2,6-Diaminoheptanedioate. Reaction R02735. No gene is listed for this step.
9. meso-2,6-Diaminoheptanedioate <=> L-Lysine. meso-2,6-Diaminoheptanedioate <=> L-Lysine + CO2 (R00451, EC 4.1.1.20). Catalysed by diaminopimelate decarboxylase: EUS_16800.

[Tetrahydrofolate biosynthesis, GTP => THF (module M00126, partly present)]
1. GTP <=> Formamidopyrimidine nucleoside triphosphate. GTP + H2O <=> Formamidopyrimidine nucleoside triphosphate (R00428, EC 3.5.4.16). Catalysed by GTP cyclohydrolase I: EUS_23990.
2. Formamidopyrimidine nucleoside triphosphate <=> 2,5-Diaminopyrimidine nucleoside triphosphate. Formamidopyrimidine nucleoside triphosphate + H2O <=> 2,5-Diaminopyrimidine nucleoside triphosphate + Formate (R05046, EC 3.5.4.16). Catalysed by GTP cyclohydrolase I: EUS_23990.
3. 2,5-Diaminopyrimidine nucleoside triphosphate <=> 2,5-Diamino-6-(5'-triphosphoryl-3',4'-trihydroxy-2'-oxopentyl)-amino-4-oxopyrimidine (R05048, EC 3.5.4.16). Catalysed by GTP cyclohydrolase I: EUS_23990.
4. 2,5-Diamino-6-(5'-triphosphoryl-3',4'-trihydroxy-2'-oxopentyl)-amino-4-oxopyrimidine <=> 7,8-Dihydroneopterin 3'-triphosphate. 7,8-Dihydroneopterin 3'-triphosphate + H2O <=> 2,5-Diamino-6-(5'-triphosphoryl-3',4'-trihydroxy-2'-oxopentyl)-amino-4-oxopyrimidine (R04639, EC 3.5.4.16). Catalysed by GTP cyclohydrolase I: EUS_23990.
5. 7,8-Dihydroneopterin 3'-triphosphate <=> Dihydroneopterin phosphate. Reaction R04638. No gene is listed for this step.
6. Dihydroneopterin phosphate <=> 7,8-Dihydroneopterin. Reaction R04621. No gene is listed for this step.
7. 7,8-Dihydroneopterin <=> 6-(Hydroxymethyl)-7,8-dihydropterin. Reaction R03504. No gene is listed for this step.
8. 6-(Hydroxymethyl)-7,8-dihydropterin <=> 6-Hydroxymethyl-7,8-dihydropterin diphosphate. Reaction R03503. No gene is listed for this step.
9. From the product of step 7: 6-(Hydroxymethyl)-7,8-dihydropterin <=> Dihydropteroate. Reaction R03066. No gene is listed for this step.
10. From the product of step 8: 6-Hydroxymethyl-7,8-dihydropterin diphosphate <=> Dihydropteroate. Reaction R03067. No gene is listed for this step.
11. Dihydropteroate <=> Dihydrofolate. ATP + Dihydropteroate + L-Glutamate <=> ADP + Orthophosphate + Dihydrofolate (R02237, EC 6.3.2.12, 6.3.2.17). Catalysed by dihydrofolate synthase / folylpolyglutamate synthase: EUS_27440.
12. Dihydrofolate <=> Tetrahydrofolate. Tetrahydrofolate + NAD+ <=> Dihydrofolate + NADH + H+ (R00936, EC 1.5.1.3). Catalysed by dihydrofolate reductase: EUS_06090. Alternatively: Tetrahydrofolate + NADP+ <=> Dihydrofolate + NADPH + H+ (R00939, EC 1.5.1.3). Catalysed by dihydrofolate reductase: EUS_06090.

[Gluconeogenesis, oxaloacetate => fructose-6P (module M00003, partly present)]
1. Oxaloacetate <=> Phosphoenolpyruvate. GTP + Oxaloacetate <=> GDP + Phosphoenolpyruvate + CO2 (R00431, EC 4.1.1.32). Catalysed by phosphoenolpyruvate carboxykinase (GTP): EUS_18220. Alternatively: ITP + Oxaloacetate <=> IDP + Phosphoenolpyruvate + CO2 (R00726, EC 4.1.1.32). Catalysed by phosphoenolpyruvate carboxykinase (GTP): EUS_18220.
2. Phosphoenolpyruvate <=> 2-Phospho-D-glycerate. Reaction R00658. No gene is listed for this step.
3. 2-Phospho-D-glycerate <=> 3-Phospho-D-glycerate. Reaction R01518 (EUS_22220, EUS_07740), as in step 8 of module M00001.
4. 3-Phospho-D-glycerate <=> 3-Phospho-D-glyceroyl phosphate. Reaction R01512 (EUS_22200), as in step 2 of module M00165.
5. 3-Phospho-D-glyceroyl phosphate <=> D-Glyceraldehyde 3-phosphate. Reaction R01061 (EUS_12130), as in step 3 of module M00165.
6. D-Glyceraldehyde 3-phosphate <=> Glycerone phosphate. Reaction R01015 (EUS_22210), as in step 4 of module M00165.
7. Glycerone phosphate + D-Glyceraldehyde 3-phosphate <=> D-Fructose 1,6-bisphosphate. Reaction R01068 (EUS_11820), as in step 5 of module M00165.
8. D-Fructose 1,6-bisphosphate <=> D-Fructose 6-phosphate. Reaction R00762. No gene is listed for this step.

[Shikimate pathway, phosphoenolpyruvate + erythrose-4P => chorismate (module M00022, partly present)]
1. Phosphoenolpyruvate + D-Erythrose 4-phosphate <=> 2-Dehydro-3-deoxy-D-arabino-heptonate 7-phosphate. Phosphoenolpyruvate + D-Erythrose 4-phosphate + H2O <=> 2-Dehydro-3-deoxy-D-arabino-heptonate 7-phosphate + Orthophosphate (R01826, EC 2.5.1.54). Catalysed by 3-deoxy-7-phosphoheptulonate synthase: EUS_23930, EUS_25960.
2. 2-Dehydro-3-deoxy-D-arabino-heptonate 7-phosphate <=> 3-Dehydroquinate. 2-Dehydro-3-deoxy-D-arabino-heptonate 7-phosphate <=> 3-Dehydroquinate + Orthophosphate (R03083, EC 4.2.3.4). Catalysed by 3-dehydroquinate synthase: EUS_04050.
3. 3-Dehydroquinate <=> 3-Dehydroshikimate. 3-Dehydroquinate <=> 3-Dehydroshikimate + H2O (R03084, EC 4.2.1.10). Catalysed by 3-dehydroquinate dehydratase II: EUS_05950.
4. 3-Dehydroshikimate <=> Shikimate. Reaction R02413. No gene is listed for this step.
5. Shikimate <=> Shikimate 3-phosphate. ATP + Shikimate <=> ADP + Shikimate 3-phosphate (R02412, EC 2.7.1.71). Catalysed by shikimate kinase: EUS_22470, EUS_26460.
6. Shikimate 3-phosphate <=> 5-O-(1-Carboxyvinyl)-3-phosphoshikimate. Phosphoenolpyruvate + Shikimate 3-phosphate <=> Orthophosphate + 5-O-(1-Carboxyvinyl)-3-phosphoshikimate (R03460, EC 2.5.1.19). Catalysed by 3-phosphoshikimate 1-carboxyvinyltransferase: EUS_14530.
7. 5-O-(1-Carboxyvinyl)-3-phosphoshikimate <=> Chorismate. 5-O-(1-Carboxyvinyl)-3-phosphoshikimate <=> Chorismate + Orthophosphate (R01714, EC 4.2.3.5). Catalysed by chorismate synthase: EUS_14540.

[Pyrimidine degradation, uracil => beta-alanine, thymine => 3-aminoisobutanoate (module M00046, partly present)]
1. Uracil <=> 5,6-Dihydrouracil. 5,6-Dihydrouracil + NAD+ <=> Uracil + NADH + H+ (R00977, EC 1.3.1.1). Catalysed by dihydropyrimidine dehydrogenase (NAD+) subunit PreA: EUS_26160.
2. 5,6-Dihydrouracil <=> 3-Ureidopropionate. 5,6-Dihydrouracil + H2O <=> 3-Ureidopropionate (R02269, EC 3.5.2.2). Catalysed by dihydropyrimidinase: EUS_26170.
3. 3-Ureidopropionate <=> beta-Alanine. 3-Ureidopropionate + H2O <=> beta-Alanine + CO2 + Ammonia (R00905, EC 3.5.1.6). Catalysed by beta-ureidopropionase / N-carbamoyl-L-amino-acid hydrolase: EUS_26750.
4. New starting compound: Thymine <=> (R)-5,6-Dihydrothymine. (R)-5,6-Dihydrothymine + NAD+ <=> Thymine + NADH + H+ (R11026, EC 1.3.1.1). Catalysed by dihydropyrimidine dehydrogenase (NAD+) subunit PreA: EUS_26160.
5. (R)-5,6-Dihydrothymine <=> (R)-3-Ureidoisobutyrate. (R)-5,6-Dihydrothymine + H2O <=> (R)-3-Ureidoisobutyrate (R03055, EC 3.5.2.2). Catalysed by dihydropyrimidinase: EUS_26170.
6. (R)-3-Ureidoisobutyrate <=> (R)-3-Amino-2-methylpropanoate. (R)-3-Ureidoisobutyrate + H2O <=> (R)-3-Amino-2-methylpropanoate + CO2 + Ammonia (R04666, EC 3.5.1.6). Catalysed by beta-ureidopropionase / N-carbamoyl-L-amino-acid hydrolase: EUS_26750.

[De novo pyrimidine biosynthesis, glutamine (+ PRPP) => UMP (module M00051, partly present)]
1. L-Glutamine <=> Carbamoyl phosphate. 2 ATP + L-Glutamine + HCO3- + H2O <=> 2 ADP + Orthophosphate + L-Glutamate + Carbamoyl phosphate (R00575, EC 6.3.5.5). Catalysed by carbamoyl-phosphate synthase large subunit: EUS_16540, EUS_19930; carbamoyl-phosphate synthase small subunit: EUS_19940.
2. Carbamoyl phosphate <=> N-Carbamoyl-L-aspartate. Carbamoyl phosphate + L-Aspartate <=> Orthophosphate + N-Carbamoyl-L-aspartate (R01397, EC 2.1.3.2). Catalysed by aspartate carbamoyltransferase catalytic subunit: EUS_01550.
3. N-Carbamoyl-L-aspartate <=> (S)-Dihydroorotate. (S)-Dihydroorotate + H2O <=> N-Carbamoyl-L-aspartate (R01993, EC 3.5.2.3). Catalysed by dihydroorotase: EUS_19960.
4. (S)-Dihydroorotate <=> Orotate. (S)-Dihydroorotate + NAD+ <=> Orotate + H+ + NADH (R01869, EC 1.3.1.14). Catalysed by dihydroorotate dehydrogenase electron transfer subunit: EUS_19910; dihydroorotate dehydrogenase (NAD+) catalytic subunit: EUS_19900.
5. Orotate + 5-Phospho-alpha-D-ribose 1-diphosphate <=> Orotidine 5'-phosphate. Orotidine 5'-phosphate + Diphosphate <=> Orotate + 5-Phospho-alpha-D-ribose 1-diphosphate (R01870, EC 2.4.2.10). Catalysed by orotate phosphoribosyltransferase: EUS_15880.
6. Orotidine 5'-phosphate <=> UMP. Orotidine 5'-phosphate <=> UMP + CO2 (R00965, EC 4.1.1.23). Catalysed by orotidine-5'-phosphate decarboxylase: EUS_19950.

[C5 isoprenoid biosynthesis, non-mevalonate pathway (module M00096, partly present)]
1. D-Glyceraldehyde 3-phosphate + Pyruvate <=> 1-Deoxy-D-xylulose 5-phosphate. Pyruvate + D-Glyceraldehyde 3-phosphate <=> 1-Deoxy-D-xylulose 5-phosphate + CO2 (R05636, EC 2.2.1.7). Catalysed by 1-deoxy-D-xylulose-5-phosphate synthase: EUS_06460.
2. 1-Deoxy-D-xylulose 5-phosphate <=> 2-C-Methyl-D-erythritol 4-phosphate. Reaction R05688. No gene is listed for this step.
3. 2-C-Methyl-D-erythritol 4-phosphate <=> 4-(Cytidine 5'-diphospho)-2-C-methyl-D-erythritol. 2-C-Methyl-D-erythritol 4-phosphate + CTP <=> 4-(Cytidine 5'-diphospho)-2-C-methyl-D-erythritol + Diphosphate (R05633, EC 2.7.7.60). Catalysed by 2-C-methyl-D-erythritol 4-phosphate cytidylyltransferase / 2-C-methyl-D-erythritol 2,4-cyclodiphosphate synthase: EUS_24610.
4. 4-(Cytidine 5'-diphospho)-2-C-methyl-D-erythritol <=> 2-Phospho-4-(cytidine 5'-diphospho)-2-C-methyl-D-erythritol. 4-(Cytidine 5'-diphospho)-2-C-methyl-D-erythritol + ATP <=> 2-Phospho-4-(cytidine 5'-diphospho)-2-C-methyl-D-erythritol + ADP (R05634, EC 2.7.1.148). Catalysed by 4-diphosphocytidyl-2-C-methyl-D-erythritol kinase: EUS_15480.
5. 2-Phospho-4-(cytidine 5'-diphospho)-2-C-methyl-D-erythritol <=> 2-C-Methyl-D-erythritol 2,4-cyclodiphosphate. 2-Phospho-4-(cytidine 5'-diphospho)-2-C-methyl-D-erythritol <=> 2-C-Methyl-D-erythritol 2,4-cyclodiphosphate + CMP (R05637, EC 4.6.1.12). Catalysed by 2-C-methyl-D-erythritol 4-phosphate cytidylyltransferase / 2-C-methyl-D-erythritol 2,4-cyclodiphosphate synthase: EUS_24610.
6. 2-C-Methyl-D-erythritol 2,4-cyclodiphosphate <=> 1-Hydroxy-2-methyl-2-butenyl 4-diphosphate. 2-C-Methyl-D-erythritol 2,4-cyclodiphosphate + 2 Reduced ferredoxin <=> 1-Hydroxy-2-methyl-2-butenyl 4-diphosphate + H2O + 2 Oxidized ferredoxin (R08689, EC 1.17.7.1). Catalysed by (E)-4-hydroxy-3-methylbut-2-enyl-diphosphate synthase: EUS_07890. Alternatively: 1-Hydroxy-2-methyl-2-butenyl 4-diphosphate + H2O + Oxidized flavodoxin <=> 2-C-Methyl-D-erythritol 2,4-cyclodiphosphate + Reduced flavodoxin (R10859, EC 1.17.7.3). Catalysed by (E)-4-hydroxy-3-methylbut-2-enyl-diphosphate synthase: EUS_07890.
7. 1-Hydroxy-2-methyl-2-butenyl 4-diphosphate <=> Isopentenyl diphosphate. Reaction R05884. No gene is listed for this step.
8. Isopentenyl diphosphate <=> Dimethylallyl diphosphate. Reaction R01123. No gene is listed for this step.

[Pimeloyl-ACP biosynthesis, BioC-BioH pathway, malonyl-ACP => pimeloyl-ACP (module M00572, partly present)]
1. Malonyl-[acyl-carrier protein] <=> Malonyl-[acp] methyl ester. Reaction R09543. No gene is listed for this step.
2. Malonyl-[acp] methyl ester <=> 3-Ketoglutaryl-[acp] methyl ester. Malonyl-[acp] methyl ester + Malonyl-[acyl-carrier protein] <=> 3-Ketoglutaryl-[acp] methyl ester + CO2 + Acyl-carrier protein (R10115, EC 2.3.1.179). Catalysed by 3-oxoacyl-[acyl-carrier-protein] synthase II: EUS_26530.
3. 3-Ketoglutaryl-[acp] methyl ester <=> 3-Hydroxyglutaryl-[acp] methyl ester. 3-Ketoglutaryl-[acp] methyl ester + NADPH + H+ <=> 3-Hydroxyglutaryl-[acp] methyl ester + NADP+ (R10116, EC 1.1.1.100). Catalysed by 3-oxoacyl-[acyl-carrier protein] reductase: EUS_12550, EUS_26520.
4. 3-Hydroxyglutaryl-[acp] methyl ester <=> Enoylglutaryl-[acp] methyl ester. 3-Hydroxyglutaryl-[acp] methyl ester <=> Enoylglutaryl-[acp] methyl ester + H2O (R10117, EC 4.2.1.59). Catalysed by 3-hydroxyacyl-[acyl-carrier-protein] dehydratase: EUS_26550.
5. Enoylglutaryl-[acp] methyl ester <=> Glutaryl-[acp] methyl ester. Reaction R10118. No gene is listed for this step.
6. Glutaryl-[acp] methyl ester <=> 3-Ketopimeloyl-[acp] methyl ester. Glutaryl-[acp] methyl ester + Malonyl-[acyl-carrier protein] <=> 3-Ketopimeloyl-[acp] methyl ester + CO2 + Acyl-carrier protein (R10119, EC 2.3.1.179). Catalysed by 3-oxoacyl-[acyl-carrier-protein] synthase II: EUS_26530.
7. 3-Ketopimeloyl-[acp] methyl ester <=> 3-Hydroxypimeloyl-[acp] methyl ester. 3-Ketopimeloyl-[acp] methyl ester + NADPH + H+ <=> 3-Hydroxypimeloyl-[acp] methyl ester + NADP+ (R10120, EC 1.1.1.100). Catalysed by 3-oxoacyl-[acyl-carrier protein] reductase: EUS_12550, EUS_26520.
8. 3-Hydroxypimeloyl-[acp] methyl ester <=> Enoylpimeloyl-[acp] methyl ester. 3-Hydroxypimeloyl-[acp] methyl ester <=> Enoylpimeloyl-[acp] methyl ester + H2O (R10121, EC 4.2.1.59). Catalysed by 3-hydroxyacyl-[acyl-carrier-protein] dehydratase: EUS_26550.
9. Enoylpimeloyl-[acp] methyl ester <=> Pimeloyl-[acyl-carrier protein] methyl ester. Reaction R10122. No gene is listed for this step.
10. Pimeloyl-[acyl-carrier protein] methyl ester <=> Pimeloyl-[acyl-carrier protein]. Reaction R09725. No gene is listed for this step.

[Methionine biosynthesis, aspartate => homoserine => methionine (module M00017, partly present)]
1. L-Aspartate <=> 4-Phospho-L-aspartate. Reaction R00480 (EUS_22560), as in step 1 of module M00016.
2. 4-Phospho-L-aspartate <=> L-Aspartate 4-semialdehyde. Reaction R02291 (EUS_09570), as in step 2 of module M00016.
3. L-Aspartate 4-semialdehyde <=> L-Homoserine. L-Homoserine + NAD+ <=> L-Aspartate 4-semialdehyde + NADH + H+ (R01773, EC 1.1.1.3). Catalysed by homoserine dehydrogenase: EUS_07820. Alternatively: L-Homoserine + NADP+ <=> L-Aspartate 4-semialdehyde + NADPH + H+ (R01775, EC 1.1.1.3). Catalysed by homoserine dehydrogenase: EUS_07820.
4. L-Homoserine <=> O-Succinyl-L-homoserine. Succinyl-CoA + L-Homoserine <=> CoA + O-Succinyl-L-homoserine (R01777, EC 2.3.1.46). Catalysed by homoserine O-succinyltransferase/O-acetyltransferase: EUS_11360.
5. O-Succinyl-L-homoserine <=> L-Cystathionine. Reaction R03260. No gene is listed for this step.
6. From the product of step 3: L-Homoserine <=> O-Phospho-L-homoserine. Reaction R01771. No gene is listed for this step.
7. O-Phospho-L-homoserine <=> L-Cystathionine. Reaction R13363. No gene is listed for this step.
8. L-Cystathionine <=> L-Homocysteine. Reaction R01286. No gene is listed for this step.
9. L-Homocysteine <=> L-Methionine. Reaction R00946 or R04405. No gene is listed for this step.

[Guanine ribonucleotide biosynthesis, IMP => GDP,GTP (module M00050, partly present)]
1. IMP <=> Xanthosine 5'-phosphate. IMP + NAD+ + H2O <=> Xanthosine 5'-phosphate + NADH + H+ (R01130, EC 1.1.1.205). Catalysed by IMP dehydrogenase: EUS_25540.
2. Xanthosine 5'-phosphate <=> GMP. ATP + Xanthosine 5'-phosphate + Ammonia <=> AMP + Diphosphate + GMP (R01230, EC 6.3.5.2). Catalysed by GMP synthase (glutamine-hydrolysing): EUS_06320. Alternatively: ATP + Xanthosine 5'-phosphate + L-Glutamine + H2O <=> AMP + Diphosphate + GMP + L-Glutamate (R01231, EC 6.3.5.2). Catalysed by GMP synthase (glutamine-hydrolysing): EUS_06320.
3. GMP <=> GDP. ATP + GMP <=> ADP + GDP (R00332, EC 2.7.4.8). Catalysed by guanylate kinase: EUS_09620.
4. GDP <=> GTP. Reaction R00330. No gene is listed for this step.

[Leucine biosynthesis, 2-oxoisovalerate => 2-oxoisocaproate (module M00432, partly present)]
1. 3-Methyl-2-oxobutanoic acid + Acetyl-CoA <=> alpha-Isopropylmalate. alpha-Isopropylmalate + CoA <=> Acetyl-CoA + 3-Methyl-2-oxobutanoic acid + H2O (R01213, EC 2.3.3.13). Catalysed by 2-isopropylmalate synthase: EUS_11260.
2. alpha-Isopropylmalate => (2R,3S)-3-Isopropylmalate. alpha-Isopropylmalate <=> 2-Isopropylmaleate + H2O (R03968, EC 4.2.1.33). Catalysed by 3-isopropylmalate/(R)-2-methylmalate dehydratase large subunit: EUS_00550. Then: (2R,3S)-3-Isopropylmalate <=> 2-Isopropylmaleate + H2O (R04001, EC 4.2.1.33). Catalysed by 3-isopropylmalate/(R)-2-methylmalate dehydratase large subunit: EUS_00550.
3. (2R,3S)-3-Isopropylmalate <=> 4-Methyl-2-oxopentanoate. (2R,3S)-3-Isopropylmalate + NAD+ <=> (2S)-2-Isopropyl-3-oxosuccinate + NADH + H+ (R04426, EC 1.1.1.85). Catalysed by 3-isopropylmalate dehydrogenase: EUS_00590. Then: 4-Methyl-2-oxopentanoate + CO2 <=> (2S)-2-Isopropyl-3-oxosuccinate (R01652). Non-enzymatic.

[Tyrosine biosynthesis, chorismate => HPP => tyrosine (module M00025, partly present)]
1. Chorismate <=> Prephenate (R01715, EC 5.4.99.5). Catalysed by chorismate mutase / prephenate dehydratase: EUS_24630.
2. Prephenate <=> 3-(4-Hydroxyphenyl)pyruvate. Prephenate + NAD+ <=> 3-(4-Hydroxyphenyl)pyruvate + CO2 + NADH + H+ (R01728, EC 1.3.1.12). Catalysed by prephenate dehydrogenase: EUS_08650.
3. 3-(4-Hydroxyphenyl)pyruvate <=> L-Tyrosine. L-Tyrosine + 2-Oxoglutarate <=> 3-(4-Hydroxyphenyl)pyruvate + L-Glutamate (R00734, EC 2.6.1.9). Catalysed by histidinol-phosphate aminotransferase: EUS_07980.

[C10-C20 isoprenoid biosynthesis, bacteria (module M00364, partly present)]
1. Dimethylallyl diphosphate + Isopentenyl diphosphate <=> Geranyl diphosphate. Dimethylallyl diphosphate + Isopentenyl diphosphate <=> Diphosphate + Geranyl diphosphate (R01658, EC 2.5.1.1). Catalysed by geranylgeranyl diphosphate synthase, type II: EUS_15300.
2. Geranyl diphosphate + Isopentenyl diphosphate <=> trans,trans-Farnesyl diphosphate. Geranyl diphosphate + Isopentenyl diphosphate <=> Diphosphate + trans,trans-Farnesyl diphosphate (R02003, EC 2.5.1.10). Catalysed by geranylgeranyl diphosphate synthase, type II: EUS_15300.
3. trans,trans-Farnesyl diphosphate + Isopentenyl diphosphate <=> Geranylgeranyl diphosphate. trans,trans-Farnesyl diphosphate + Isopentenyl diphosphate <=> Diphosphate + Geranylgeranyl diphosphate (R02061, EC 2.5.1.29). Catalysed by geranylgeranyl diphosphate synthase, type II: EUS_15300.

[Methionine degradation (module M00035, partly present)]
1. L-Methionine <=> S-Adenosyl-L-methionine. Orthophosphate + Diphosphate + S-Adenosyl-L-methionine <=> ATP + L-Methionine + H2O (R00177, EC 2.5.1.6). Catalysed by S-adenosylmethionine synthetase: EUS_21680.
2. S-Adenosyl-L-methionine <=> S-Adenosyl-L-homocysteine. S-Adenosyl-L-methionine + DNA cytosine <=> S-Adenosyl-L-homocysteine + 5-Methylcytosine in DNA (R04858, EC 2.1.1.37). Catalysed by DNA (cytosine-5)-methyltransferase 1: EUS_06760, EUS_06770, EUS_09760, EUS_17980.
3. S-Adenosyl-L-homocysteine <=> L-Homocysteine. S-Adenosyl-L-homocysteine + H2O <=> Adenosine + L-Homocysteine (R00192, EC 3.13.2.1). Catalysed by adenosylhomocysteinase: EUS_05440.
4. L-Serine + L-Homocysteine <=> L-Cystathionine. Reaction R01290. No gene is listed for this step.

[Adenine ribonucleotide biosynthesis, IMP => ADP,ATP (module M00049, partly present)]
1. IMP <=> N6-(1,2-Dicarboxyethyl)-AMP. GTP + IMP + L-Aspartate <=> GDP + Orthophosphate + N6-(1,2-Dicarboxyethyl)-AMP (R01135, EC 6.3.4.4). Catalysed by adenylosuccinate synthase: EUS_15380.
2. N6-(1,2-Dicarboxyethyl)-AMP <=> AMP. N6-(1,2-Dicarboxyethyl)-AMP <=> Fumarate + AMP (R01083, EC 4.3.2.2). Catalysed by adenylosuccinate lyase: EUS_28160.
3. AMP <=> ADP. ATP + AMP <=> 2 ADP (R00127, EC 2.7.4.3). Catalysed by adenylate kinase: EUS_27820.
4. ADP <=> ATP. Reaction R00331. No gene is listed for this step.

[Pyrimidine ribonucleotide biosynthesis, UMP => UDP/UTP,CDP/CTP (module M00052, partly present)]
1. UMP <=> UDP. ATP + UMP <=> ADP + UDP (R00158, EC 2.7.4.22). Catalysed by uridylate kinase: EUS_07830.
2. UDP <=> UTP. Reaction R00156. No gene is listed for this step.
3. UTP <=> CTP. ATP + UTP + Ammonia <=> ADP + Orthophosphate + CTP (R00571, EC 6.3.4.2). Catalysed by CTP synthase: EUS_21540. Alternatively: ATP + UTP + L-Glutamine + H2O <=> ADP + Orthophosphate + CTP + L-Glutamate (R00573, EC 6.3.4.2). Catalysed by CTP synthase: EUS_21540.
4. CTP <=> CDP. Reaction R00570. No gene is listed for this step.

[C1-unit interconversion, prokaryotes (module M00140, partly present)]
1. Tetrahydrofolate <=> 5,10-Methylenetetrahydrofolate. Reaction R00945. No gene is listed for this step.
2. 5,10-Methylenetetrahydrofolate <=> 5,10-Methenyltetrahydrofolate. 5,10-Methylenetetrahydrofolate + NADP+ <=> 5,10-Methenyltetrahydrofolate + NADPH (R01220, EC 1.5.1.5). Catalysed by methylenetetrahydrofolate dehydrogenase (NADP+) / methenyltetrahydrofolate cyclohydrolase: EUS_08850.
3. 5,10-Methenyltetrahydrofolate <=> 10-Formyltetrahydrofolate. 5,10-Methenyltetrahydrofolate + H2O <=> 10-Formyltetrahydrofolate + H+ (R01655, EC 3.5.4.9). Catalysed by methylenetetrahydrofolate dehydrogenase (NADP+) / methenyltetrahydrofolate cyclohydrolase: EUS_08850.
4. 10-Formyltetrahydrofolate <=> Tetrahydrofolate. Tetrahydrofolate + Formate + ATP <=> ADP + Orthophosphate + 10-Formyltetrahydrofolate (R00943, EC 6.3.4.3). Catalysed by formate--tetrahydrofolate ligase: EUS_00360.

[Coenzyme A biosynthesis, pantothenate => CoA (module M00120, partly present)]
1. Pantothenate <=> D-4'-Phosphopantothenate. ATP + Pantothenate <=> ADP + D-4'-Phosphopantothenate (R03018, EC 2.7.1.33). Catalysed by type III pantothenate kinase: EUS_26890.
2. D-4'-Phosphopantothenate <=> (R)-4'-Phosphopantothenoyl-L-cysteine. Reaction R04230 or R04231. No gene is listed for this step.
3. (R)-4'-Phosphopantothenoyl-L-cysteine <=> Pantetheine 4'-phosphate. Reaction R03269. No gene is listed for this step.
4. Pantetheine 4'-phosphate <=> Dephospho-CoA. ATP + Pantetheine 4'-phosphate <=> Diphosphate + Dephospho-CoA (R03035, EC 2.7.7.3). Catalysed by pantetheine-phosphate adenylyltransferase: EUS_15810.
5. Dephospho-CoA <=> CoA. ATP + Dephospho-CoA <=> ADP + CoA (R00130, EC 2.7.1.24). Catalysed by dephospho-CoA kinase: EUS_11210.

[Galactose degradation, Leloir pathway, galactose => alpha-D-glucose-1P (module M00632, partly present)]
1. D-Galactose <=> alpha-D-Galactose (R10619, EC 5.1.3.3). Catalysed by aldose 1-epimerase: EUS_12830.
2. alpha-D-Galactose <=> alpha-D-Galactose 1-phosphate. ATP + alpha-D-Galactose <=> ADP + alpha-D-Galactose 1-phosphate (R01092, EC 2.7.1.6). Catalysed by galactokinase: EUS_18860, EUS_21880.
3. alpha-D-Galactose 1-phosphate + UDP-glucose <=> UDP-alpha-D-galactose + D-Glucose 1-phosphate. Reaction R00955. No gene is listed for this step.
4. UDP-alpha-D-galactose <=> UDP-glucose. Reaction R00291 (EUS_15090, EUS_16940), as in step 1 of module M01004.

[Pyrimidine deoxyribonucleotide biosynthesis, UDP => dTTP (module M00938, partly present)]
1. UDP <=> dUDP. Reaction R02018. No gene is listed for this step.
2. dUDP <=> dUTP. Reaction R02331. No gene is listed for this step.
3. dUTP <=> dUMP. dUTP + H2O <=> dUMP + Diphosphate (R02100, EC 3.6.1.23). Catalysed by dUTP diphosphatase: EUS_14670.
4. dUMP <=> dTMP. dUMP + 5,10-Methylenetetrahydrofolate <=> Dihydrofolate + dTMP (R02101, EC 2.1.1.45). Catalysed by thymidylate synthase: EUS_22540.
